E. coli iJR904 (bioasp/meneco-pp): Pentose phosphate pathway
Organism: an organism or community that the file does not name
11 reactions.
The model file names no subsystems; reactions are grouped by the subsystem or pathway that their identifiers have in BiGG, VMH, KEGG or MetaCyc, so a group may be only a fragment of its pathway.

1. Glucose 6-phosphate dehydrogenase, EC 1.1.1.363, 1.1.1.49
   D-Glucose 6-phosphate + NADP+ <=> H+ + NADPH + 6-phospho-D-glucono-1,5-lactone  (cytosol)

2. 6-phosphogluconolactonase, EC 3.1.1.31
   6-phospho-D-glucono-1,5-lactone + H2O => H+ + 6-Phospho-D-gluconate  (cytosol)

3. 6-phosphogluconate dehydratase, EC 4.2.1.12
   6-Phospho-D-gluconate => 2-Dehydro-3-deoxy-D-gluconate 6-phosphate + H2O  (cytosol)

4. 2-dehydro-3-deoxy-phosphogluconate aldolase, EC 4.1.2.14, 4.1.2.55
   2-Dehydro-3-deoxy-D-gluconate 6-phosphate => Pyruvate + Glyceraldehyde 3-phosphate  (cytosol)

5. Transaldolase, EC 2.2.1.2
   Glyceraldehyde 3-phosphate + Sedoheptulose 7-phosphate <=> D-Fructose 6-phosphate + D-Erythrose 4-phosphate  (cytosol)

6. Sedoheptulose 1,7-bisphosphate D-glyceraldehyde-3-phosphate-lyase, EC 4.1.2, 4.1.2.13
   Sedoheptulose 1,7-bisphosphate <=> D-Erythrose 4-phosphate + Dihydroxyacetone phosphate  (cytosol)

7. Transketolase, EC 2.2.1.1
   D-Erythrose 4-phosphate + xu5p-D <=> D-Fructose 6-phosphate + Glyceraldehyde 3-phosphate  (cytosol)

8. Transketolase, EC 2.2.1.1
   Alpha-D-Ribose 5-phosphate + xu5p-D <=> Sedoheptulose 7-phosphate + Glyceraldehyde 3-phosphate  (cytosol)

9. Phosphofructokinase (s7p), EC 2.7.1, 2.7.1.11
   ATP C10H12N5O13P3 + Sedoheptulose 7-phosphate => ADP C10H12N5O10P2 + H+ + Sedoheptulose 1,7-bisphosphate  (cytosol)

10. Ribose-5-phosphate isomerase, EC 5.3.1.6
   Alpha-D-Ribose 5-phosphate <=> ru5p-D  (cytosol)

11. Ribulose 5-phosphate 3-epimerase, EC 5.1.3.1
   ru5p-D <=> xu5p-D  (cytosol)